AGORA2 Staphylococcus aureus subsp aureus 333: Cholesterol metabolism
Organism: Staphylococcus aureus subsp aureus 333
6 reactions and 5 genes.

reaction | equation | compartment | EC | gene rule | PMID
Dimethylallyltranstransferase | Dimethylallyl diphosphate + Isopentenyl diphosphate => Geranyl diphosphate + Diphosphate | cytosol | 2.5.1.1 | unknown genes and B704_RS0107275 | -
Geranyltranstransferase | Geranyl diphosphate + Isopentenyl diphosphate => Farnesyl diphosphate + Diphosphate | cytosol | 2.5.1.10 | unknown genes and B704_RS0107275 | -
farnesyl-diphosphate:farnesyl-diphosphate farnesyltransferase (4,4-diapophytoene forming) | 2 Farnesyl diphosphate => Dehydrosqualene + 2 Diphosphate | cytosol | - | B704_RS0100735 | -
Farnesyltranstransferase | Farnesyl diphosphate + Isopentenyl diphosphate => 2-trans,6-trans,10-trans-geranylgeranyl diphosphate(3-) + Diphosphate | cytosol | 2.5.1.29 | B704_RS0107940 or B704_RS0107930 | -
Farnesyltranstransferase (Trans, Trans, Cis-Geranylgeranyl Diphosphate-Generating) | Farnesyl diphosphate + Isopentenyl diphosphate => Diphosphate + trans,trans,cis-Geranylgeranyl diphosphate | cytosol | 2.5.1.- | B704_RS0103110 | -
(R)-Mevalonate:NADP+ Oxidoreductase (Coa Acylating) | CoA + (R)-mevalonate + 2 NADP+ <=> 2 H+ + Hydroxymethylglutaryl-CoA + 2 NADPH | cytosol | 1.1.1.34 | - | -

Genes: B704_RS0107275, B704_RS0100735, B704_RS0107940, B704_RS0107930, B704_RS0103110